No description (dengxiao01/model_contorl): Reactions with no subsystem (part 1 of 2)
Organism: Dictyostelium discoideum
266 reactions and 569 genes.

- PMF <-> H(+) in the generic compartment 1. mnxr01, spontaneous (no gene).
- a 2'-deoxyribonucleoside 5'-phosphate + H2O <-> a 2'-deoxyribonucleoside + phosphate in the generic compartment 1. mnxr114092 (EC 3.1.3.89), encoded by hddc2;DDB_G0290795.
- triphosphate + a 2'-deoxyribonucleoside <-> a 2'-deoxyribonucleoside 5'-triphosphate + H2O in the generic compartment 1. mnxr168813, encoded by DDB_G0272484.
- [thioredoxin]-dithiol + a ribonucleoside 5'-triphosphate <-> [thioredoxin]-disulfide + a 2'-deoxyribonucleoside 5'-triphosphate + H2O in the generic compartment 1. mnxr165548 (EC 1.17.4.2), encoded by rtpR;DDB_G0292654.
- [thioredoxin]-dithiol + L-methionyl-(S)-S-oxide-[protein] <-> [thioredoxin]-disulfide + L-methionyl-[protein] + H2O in the generic compartment 1. mnxr165651 (EC 1.8.4.11), encoded by msrA;DDB_G0276579.
- [thioredoxin]-dithiol + L-methionine (S)-S-oxide <-> [thioredoxin]-disulfide + L-methionine + H2O in the generic compartment 1. mnxr166062 (EC 1.8.4.11, 1.8.4.13), encoded by msrA;DDB_G0276579.
- [thioredoxin]-dithiol + NADP(+) <-> [thioredoxin]-disulfide + NADPH in the generic compartment 1. mnxr166087 (EC 1.8.1.9), encoded by trrA;DDB_G0280815.
- [thioredoxin]-dithiol + a ribonucleoside 5'-diphosphate <-> [thioredoxin]-disulfide + a 2'-deoxyribonucleoside 5'-diphosphate + H2O in the generic compartment 1. mnxr166263 (EC 1.17.4.1), encoded by rnrA;DDB_G0284071 or rnrB-1;nrdB;DDB_G0272616;;rnrB-2;nrdB;DDB_G0274021.
- [thioredoxin]-dithiol + a hydroperoxide <-> [thioredoxin]-disulfide + a ribonucleoside + H2O in the generic compartment 1. mnxr171840 (EC 1.11.1.24), encoded by prdx4;DDB_G0274859 or DDB_G0282517.
- alpha-L-fucose + a ribonucleoside <-> an alpha-L-fucoside + H2O in the generic compartment 1. mnxr165521 (EC 3.2.1.51), encoded by alfA;DDB_G0274391.
- a phosphate monoester + H2O <-> a ribonucleoside + phosphate in the generic compartment 1. mnxr165698 (EC 3.1.3.1, 3.1.3.2), encoded by acp1;DDB_G0267484 or DDB_G0284753 or DDB_G0284755.
- ATP + a 2'-deoxyribonucleoside 5'-diphosphate <-> ADP + a 2'-deoxyribonucleoside 5'-triphosphate in the generic compartment 1. mnxr168549 (EC 2.7.4.6), encoded by ndkC-1;gip17;ndkB;DDB_G0273069;;ndkC-2;gip17;ndkB;DDB_G0273805 or ndkM;guk;ndkA;DDB_G0279911 or DDB_G0292928.
- DNA(n) + a 2'-deoxyribonucleoside 5'-triphosphate <-> DNA(n+1) + diphosphate in the generic compartment 1. mnxr166212 (EC 2.7.7.31, 2.7.7.49, 2.7.7.7), encoded by pold1;DDB_G0285381 or pole;pol2;DDB_G0283189 or pola1;DDB_G0282191.
- diphosphate + a 2'-deoxyribonucleoside 5'-phosphate <-> a 2'-deoxyribonucleoside 5'-triphosphate + H2O in the generic compartment 1. mnxr168550 (EC 3.6.1.9), encoded by itpa;DDB_G0286495 or DDB_G0267852.
- tRNA(Met) + ATP + L-methionine <-> diphosphate + AMP + L-Methionyl-tRNA (Met) in the generic compartment 1. mnxr165600 (EC 6.1.1.10), encoded by metS;DDB_G0279113 or mmetS;DDB_G0285759.
- (8S)-3',8-cyclo-7,8-dihydroguanosine 5'-triphosphate + 5'-deoxyadenosine + A + L-methionine <-> (S)-S-adenosyl-L-methionine + GTP + AH2 in the generic compartment 1. mnxr169382 (EC 4.1.99.22), encoded by mocs1;DDB_G0285137.
- (S)-S-adenosyl-L-methionine + resorcinol <-> S-adenosyl-L-homocysteine + H(+) + 3-methoxyphenol in the generic compartment 1. mnxr118545 (EC 2.1.1.n1), encoded by omt12;DDB_G0293888.
- (S)-S-adenosyl-L-methionine + (3,5-dichloro-2,4,6-trihydroxyphenyl)hexan-1-one <-> S-adenosyl-L-homocysteine + H(+) + 1-(3,5-dichloro-2,6-dihydroxy-4-methoxyphenyl)hexan-1-one in the generic compartment 1. mnxr128799, encoded by dmtA;omt8;DDB_G0289329 or omt10;DDB_G0290719 or omt2;DDB_G0274941 or omt4;DDB_G0275013 or omt7;DDB_G0282591 or omt9;DDB_G0289823.
- (S)-S-adenosyl-L-methionine + a 1,2-diacyl-sn-glycero-3-phosphoethanolamine <-> S-adenosyl-L-homocysteine + 1,2-diacyl-sn-glycero-3-phospho-N-methylethanolamine in the generic compartment 1. mnxr165448 (EC 2.1.1.17), encoded by pemtA;DDB_G0282527 or pemtB;DDB_G0289645.
- [protein]-L-beta-isoaspartate alpha-methyl ester + S-adenosyl-L-homocysteine <-> [protein]-L-beta-isoaspartate + (S)-S-adenosyl-L-methionine in the generic compartment 1. mnxr165549 (EC 2.1.1.77), encoded by pcmA;DDB_G0280979.
- a 2'-deoxycytidine in DNA + (S)-S-adenosyl-L-methionine <-> a 5-methyl-2'-deoxycytidine in DNA + S-adenosyl-L-homocysteine in the generic compartment 1. mnxr165616 (EC 2.1.1.37), encoded by dnmA;DDB_G0288047.
- [protein]-C-terminal S-[(2E,6E)-farnesyl]-L-cysteine + (S)-S-adenosyl-L-methionine <-> [protein]-C-terminal S-[(2E,6E)-farnesyl]-L-cysteine methyl ester + S-adenosyl-L-homocysteine in the generic compartment 1. mnxr166160 (EC 2.1.1.100), encoded by icmt-1;icmA;DDB_G0272799;;icmt-2;icmA;DDB_G0273995.
- a 2-methoxy-6-all-trans-polyprenyl-1,4-benzoquinol + (S)-S-adenosyl-L-methionine <-> a 6-methoxy-3-methyl-2-all-trans-polyprenyl-1,4-benzoquinol + S-adenosyl-L-homocysteine in the generic compartment 1. mnxr166539 (EC 2.1.1.201), encoded by coq5;DDB_G0280237.
- a 6-methoxy-3-methyl-2-all-trans-polyprenyl-1,4-benzoquinol + AH2 + O2 <-> a 3-demethylubiquinol + A + H2O in the generic compartment 1. mnxr169580 (EC 1.14.99.60), encoded by coq7;DDB_G0280475.
- a 3-demethylubiquinol + (S)-S-adenosyl-L-methionine <-> a ubiquinol + S-adenosyl-L-homocysteine in the generic compartment 1. mnxr168505 (EC 2.1.1.64), encoded by coq3;DDB_G0279037.
- a ubiquinone + reduced [electron-transfer flavoprotein] <-> a ubiquinol + oxidized [electron-transfer flavoprotein] in the generic compartment 1. mnxr166320 (EC 1.5.5.1), encoded by etfdh;DDB_G0278849.
- oxidized [electron-transfer flavoprotein] + glutaryl-CoA <-> reduced [electron-transfer flavoprotein] + (2E)-butenoyl-CoA + CO2 in the generic compartment 1. mnxr165595 (EC 1.3.8.6), encoded by gcdh;DDB_G0283411.
- oxidized [electron-transfer flavoprotein] + propanoyl-CoA <-> reduced [electron-transfer flavoprotein] + acryloyl-CoA in the generic compartment 1. mnxr166702, encoded by acad8;DDB_G0288647.
- oxidized [electron-transfer flavoprotein] + (2S)-2-methylbutanoyl-CoA <-> reduced [electron-transfer flavoprotein] + (2E)-2-methylbut-2-enoyl-CoA in the generic compartment 1. mnxr168400 (EC 1.3.8.5), encoded by acad8;DDB_G0288647 or acadsb;DDB_G0282967.
- oxidized [electron-transfer flavoprotein] + 2-methylpropanoyl-CoA <-> reduced [electron-transfer flavoprotein] + (2E)-2-methylpropenoyl-CoA in the generic compartment 1. mnxr168468, encoded by acad8;DDB_G0288647.
- (S)-S-adenosyl-L-methionine + 1,2-diacyl-sn-glycero-3-phospho-N,N-dimethylethanolamine <-> S-adenosyl-L-homocysteine + a 1,2-diacyl-sn-glycero-3-phosphocholine in the generic compartment 1. mnxr166786 (EC 2.1.1.71), encoded by pemtA;DDB_G0282527 or pemtB;DDB_G0289645.
- cytidine(4) in tRNA(Pro) + (S)-S-adenosyl-L-methionine <-> 2'-O-methylcytidine(4) in tRNA(Pro) + S-adenosyl-L-homocysteine in the generic compartment 1. mnxr166788 (EC 2.1.1.225), encoded by trm13;DDB_G0293682.
- guanosine(37) in tRNA + (S)-S-adenosyl-L-methionine <-> N(1)-methylguanosine(37) in tRNA + S-adenosyl-L-homocysteine in the generic compartment 1. mnxr167225 (EC 2.1.1.228), encoded by trmt5;DDB_G0279739.
- cytidine(32)/guanosine(34) in tRNA + 2 (S)-S-adenosyl-L-methionine <-> 2'-O-methylcytidine(32)/2'-O-methylguanosine(34) in tRNA + 2 S-adenosyl-L-homocysteine in the generic compartment 1. mnxr168172 (EC 2.1.1.205), encoded by fsjA;ftsj1;DDB_G0280483.
- diphthine methyl ester-[translation elongation factor 2] + 4 S-adenosyl-L-homocysteine <-> 2-[(3S)-amino-3-carboxypropyl]-L-histidyl-[translation elongation factor 2] + 4 (S)-S-adenosyl-L-methionine in the generic compartment 1. mnxr168200 (EC 2.1.1.314), encoded by dph5;DDB_G0276115.
- L-histidyl-[translation elongation factor 2] + (S)-S-adenosyl-L-methionine <-> 2-[(3S)-amino-3-carboxypropyl]-L-histidyl-[translation elongation factor 2] + S-methyl-5'-thioadenosine in the generic compartment 1. mnxr167204 (EC 2.5.1.108), encoded by dph1;DDB_G0284257 or dph2;DDB_G0295687.
- N(7)-methylguanosine(46) in tRNA + S-adenosyl-L-homocysteine <-> guanosine(46) in tRNA + (S)-S-adenosyl-L-methionine in the generic compartment 1. mnxr168206 (EC 2.1.1.33), encoded by mettl1;DDB_G0276491.
- adenosine(1779)/adenosine(1780) in 18S rRNA + 4 (S)-S-adenosyl-L-methionine <-> N(6)-dimethyladenosine(1779)/N(6)-dimethyladenosine(1780) in 18S rRNA + 4 S-adenosyl-L-homocysteine in the generic compartment 1. mnxr168223 (EC 2.1.1.183), encoded by dimt1;dimt1l;DDB_G0283789.
- adenosine(58) in tRNA + (S)-S-adenosyl-L-methionine <-> N(1)-methyladenosine(58) in tRNA + S-adenosyl-L-homocysteine in the generic compartment 1. mnxr168280 (EC 2.1.1.220), encoded by trmt61a;trm61;DDB_G0271512.
- cytidine(4) in tRNA(Gly)(GCC) + (S)-S-adenosyl-L-methionine <-> 2'-O-methylcytidine(4) in tRNA(Gly)(GCC) + S-adenosyl-L-homocysteine in the generic compartment 1. mnxr168290 (EC 2.1.1.225), encoded by trm13;DDB_G0293682.
- adenosine(4) in tRNA(His) + (S)-S-adenosyl-L-methionine <-> 2'-O-methyladenosine(4) in tRNA(His) + S-adenosyl-L-homocysteine in the generic compartment 1. mnxr168291 (EC 2.1.1.225), encoded by trm13;DDB_G0293682.
- 3,4-dihydroxy-5-all-trans-polyprenylbenzoate + (S)-S-adenosyl-L-methionine <-> 3-methoxy,4-hydroxy-5-all-trans-polyprenylbenzoate + S-adenosyl-L-homocysteine in the generic compartment 1. mnxr168520 (EC 2.1.1.114), encoded by coq3;DDB_G0279037.
- L-arginyl-[protein] + 2 (S)-S-adenosyl-L-methionine <-> N(omega),N(omega)-dimethyl-L-arginyl-[protein] + 2 S-adenosyl-L-homocysteine in the generic compartment 1. mnxr169139 (EC 2.1.1.319), encoded by prmt1;DDB_G0291556 or prmt2;DDB_G0289445.
- L-arginyl-[protein] + 2 (S)-S-adenosyl-L-methionine <-> N(omega),N(omega)'-dimethyl-L-arginyl-[protein] + 2 S-adenosyl-L-homocysteine in the generic compartment 1. mnxr169142 (EC 2.1.1.320), encoded by prmt5;DDB_G0287327 or midA;DDB_G0282615.
- a ribonucleotide in rRNA + (S)-S-adenosyl-L-methionine <-> a 2'-O-methylribonucleotide in rRNA + S-adenosyl-L-homocysteine in the generic compartment 1. mnxr169252, encoded by fsjC;ftsj3;DDB_G0284945.
- L-glutaminyl-[histone H2A] + (S)-S-adenosyl-L-methionine <-> N(5)-methyl-L-glutaminyl-[histone H2A] + S-adenosyl-L-homocysteine in the generic compartment 1. mnxr169579, encoded by fbl;DDB_G0269878.
- adenosine in U6 snRNA + (S)-S-adenosyl-L-methionine <-> N(6)-methyladenosine in U6 snRNA + S-adenosyl-L-homocysteine in the generic compartment 1. mnxr169930 (EC 2.1.1.346), encoded by DDB_G0275203.
- a 2'-O-methyluridine in rRNA + S-adenosyl-L-homocysteine <-> a uridine in rRNA + (S)-S-adenosyl-L-methionine in the generic compartment 1. mnxr170222, encoded by mrm1;DDB_G0277479 or fsjB;DDB_G0271998.
- a guanosine in 18S rRNA + (S)-S-adenosyl-L-methionine <-> an N(7)-methylguanosine in 18S rRNA + S-adenosyl-L-homocysteine in the generic compartment 1. mnxr170317, encoded by DDB_G0269722.
- N-terminal L-alanyl-L-prolyl-L-lysyl-[protein] + 3 (S)-S-adenosyl-L-methionine <-> N-terminal N,N,N-trimethyl-L-alanyl-L-prolyl-L-lysyl-[protein] + 3 S-adenosyl-L-homocysteine in the generic compartment 1. mnxr170345 (EC 2.1.1.244), encoded by DDB_G0269658.
- N-terminal L-seryl-L-prolyl-L-lysyl-[protein] + 3 (S)-S-adenosyl-L-methionine <-> N-terminal N,N,N-trimethyl-L-seryl-L-prolyl-L-lysyl-[protein] + 3 S-adenosyl-L-homocysteine in the generic compartment 1. mnxr170348 (EC 2.1.1.244), encoded by DDB_G0269658.
- N-terminal L-prolyl-L-prolyl-L-lysyl-[protein] + 2 (S)-S-adenosyl-L-methionine <-> N-terminal N,N-dimethyl-L-prolyl-L-prolyl-L-lysyl-[protein] + 2 S-adenosyl-L-homocysteine in the generic compartment 1. mnxr170351 (EC 2.1.1.244), encoded by DDB_G0269658.
- N(6),N(6),N(6)-trimethyl-L-lysyl(4)-[histone H3] + 3 S-adenosyl-L-homocysteine <-> L-lysyl(4)-[histone H3] + 3 (S)-S-adenosyl-L-methionine in the generic compartment 1. mnxr171471 (EC 2.1.1.354), encoded by set1;H3K4;DDB_G0289257.
- L-lysyl(79)-[histone H3] + 3 (S)-S-adenosyl-L-methionine <-> N(6),N(6),N(6)-trimethyl-L-lysyl(79)-[histone H3] + 3 S-adenosyl-L-homocysteine in the generic compartment 1. mnxr171488 (EC 2.1.1.360), encoded by dotA;dot1;KMT4;DDB_G0271626.
- (S)-S-adenosyl-L-methionine + a 5'-end (N(7)-methyl 5'-triphosphoguanosine)-ribonucleoside in mRNA <-> S-adenosyl-L-homocysteine + a 5'-end (N(7)-methyl 5'-triphosphoguanosine)-(2'-O-methyl-ribonucleoside) in mRNA in the generic compartment 1. mnxr194699 (EC 2.1.1.57), encoded by DDB_G0279593.
- carboxymethyluridine(34) in tRNA + 5'-deoxyadenosine + CoA + L-methionine <-> uridine(34) in tRNA + (S)-S-adenosyl-L-methionine + acetyl-CoA + H2O in the generic compartment 1. mnxr171594, encoded by elp3;DDB_G0290103.
- acetyl-CoA + an arylamine <-> CoA + an N-acetylarylamine in the generic compartment 1. mnxr165816 (EC 2.3.1.5), encoded by DDB_G0288503 or DDB_G0288507 or DDB_G0288509.
- (R)-N(6)-dihydrolipoyl-L-lysyl-[protein] + acetyl-CoA <-> (R)-N(6)-(S(8)-acetyldihydrolipoyl)-L-lysyl-[protein] + CoA in the generic compartment 1. mnxr165845 (EC 2.3.1.12), encoded by pdhC;dlaA;DDB_G0277847.
- N(6)-acetyl-L-lysyl-[protein] + CoA <-> L-lysyl-[protein] + acetyl-CoA in the generic compartment 1. mnxr168774 (EC 2.3.1.48), encoded by DDB_G0274269 or DDB_G0275159.
- N(6)-acetyl-L-lysyl-[protein] + NAD(+) + H2O <-> L-lysyl-[protein] + nicotinamide + 2''-O-acetyl-ADP-D-ribose in the generic compartment 1. mnxr168371 (EC 2.3.1.286), encoded by sir2A;DDB_G0283917 or sir2B;DDB_G0286671 or sir2C;DDB_G0284795 or sir2D;DDB_G0289967 or sir2E;DDB_G0270928.
- 4-O-(ADP-D-ribosyl)-L-aspartyl-[protein] + nicotinamide <-> L-aspartyl-[protein] + NAD(+) in the generic compartment 1. mnxr170278, encoded by DDB_G0278045.
- NADH + H(+) + 2-methyl-3-oxopropanoate <-> 3-hydroxy-2-methylpropanoate + NAD(+) in the generic compartment 1. mnxr145204 (EC 1.1.1.31), encoded by hibA;DDB_G0292566.
- 3-hydroxy-2-methylpropanoyl-CoA + H2O <-> 3-hydroxy-2-methylpropanoate + H(+) + CoA in the generic compartment 1. mnxr148109 (EC 3.1.2.4), encoded by hibch;DDB_G0267536.
- NADH + an aldehyde <-> a primary alcohol + NAD(+) in the generic compartment 1. mnxr165427 (EC 1.1.1.1, 1.1.1.71), encoded by adh5;DDB_G0281865.
- NADH + a ketone <-> a secondary alcohol + NAD(+) in the generic compartment 1. mnxr165428 (EC 1.1.1.1), encoded by adh5;DDB_G0281865.
- an aldose + NADH <-> an alditol + NAD(+) in the generic compartment 1. mnxr165557 (EC 1.1.1.21), encoded by alrA;DDB_G0293850 or alrB;DDB_G0285053 or alrC;DDB_G0268058.
- an aldose + NADPH <-> an alditol + NADP(+) in the generic compartment 1. mnxr165558 (EC 1.1.1.21), encoded by alrA;DDB_G0293850 or alrB;DDB_G0285053 or alrC;DDB_G0268058.
- Sepiapterin + H(+) + NADPH <-> NADP(+) + L-erythro-7,8-dihydrobiopterin in the generic compartment 1. mnxr151995 (EC 1.1.1.153, 1.1.1.184), encoded by sprA;DDB_G0290009.
- an aldehyde + NADP(+) + H2O <-> NADPH + a carboxylate in the generic compartment 1. mnxr165497 (EC 1.2.1.4, 1.2.1.5), encoded by comG;DDB_G0292270.
- an L-alpha-amino acid + a carboxylate <-> an N-acyl-L-amino acid + H2O in the generic compartment 1. mnxr165743 (EC 3.5.1.14), encoded by acy1;DDB_G0270562.
- tRNA + an N-acyl-L-amino acid <-> N-acyl-L-alpha-aminoacyl-tRNA + H2O in the generic compartment 1. mnxr170284 (EC 3.1.1.29), encoded by pth2;DDB_G0277631.
- NADH + a carboxylate <-> an aldehyde + NAD(+) + H2O in the generic compartment 1. mnxr165784 (EC 1.2.1.3, 1.2.1.5), encoded by DDB_G0276821 or comG;DDB_G0292270.
- an aldehyde + a primary amine + H2O2 <-> a secondary aliphatic amine + O2 + H2O in the generic compartment 1. mnxr166482 (EC 1.4.3.4), encoded by maoA;DDB_G0288541 or maoB-1;DDB_G0272582;;maoB-2;DDB_G0273993 or maoC-1;DDB_G0272584;;maoC-2;DDB_G0273991.
- (R)-N(6)-lipoyl-L-lysyl-[protein] + NADH <-> (R)-N(6)-dihydrolipoyl-L-lysyl-[protein] + NAD(+) in the generic compartment 1. mnxr165699 (EC 1.8.1.4), encoded by lpd;bkdD;dld;odhC;pdhD;DDB_G0291648.
- (R)-N(6)-dihydrolipoyl-L-lysyl-[protein] + (6R)-5,10-methylene-5,6,7,8-tetrahydrofolate + NH4(+) <-> (R)-N(6)-(S(8)-aminomethyldihydrolipoyl)-L-lysyl-[protein] + (6S)-5,6,7,8-tetrahydrofolate in the generic compartment 1. mnxr165842 (EC 2.1.2.10), encoded by gcvT;DDB_G0292326.
- NADH + a 3-oxoacyl-CoA <-> a (3S)-3-hydroxyacyl-CoA + NAD(+) in the generic compartment 1. mnxr166208 (EC 1.1.1.35), encoded by mfeA;mfe1;DDB_G0291247.
- a (2E)-enoyl-CoA + H2O <-> a (3S)-3-hydroxyacyl-CoA in the generic compartment 1. mnxr165778 (EC 4.2.1.17), encoded by echs1;DDB_G0285071.
- a 3beta-hydroxysteroid-4alpha-carboxylate + NAD(+) <-> NADH + CO2 + a 3-oxosteroid in the generic compartment 1. mnxr167006 (EC 1.1.1.170, 1.1.1.418), encoded by nsdhl;DDB_G0286833.
- a 3beta-hydroxysteroid-4alpha-carboxylate + NADP(+) <-> CO2 + a 3-oxosteroid + NADPH in the generic compartment 1. mnxr167005 (EC 1.1.1.170), encoded by nsdhl;DDB_G0286833.
- 2 [Fe(II)-cytochrome b5] + NAD(+) <-> 2 [Fe(III)-cytochrome b5] + NADH in the generic compartment 1. mnxr168920 (EC 1.6.2.2), encoded by cyb5r1;DDB_G0285399.
- 2 [Fe(II)-cytochrome b5] + an (8Z,11Z,14Z)-icosatrienoyl-containing glycerolipid + O2 <-> 2 [Fe(III)-cytochrome b5] + (5Z,8Z,11Z,14Z)-eicosatetraenoyl-containing glycerolipid + 2 H2O in the generic compartment 1. mnxr168836 (EC 1.14.19.30), encoded by fadB;des5-2;DDB_G0282147.
- 2 [Fe(II)-cytochrome b5] + an (8Z,11Z,14Z,17Z)-eicosatetraenoyl-containing glycerolipid + O2 <-> 2 [Fe(III)-cytochrome b5] + a (5Z,8Z,11Z,14Z,17Z)-eicosapentaenoyl-containing glycerolipid + 2 H2O in the generic compartment 1. mnxr168837 (EC 1.14.19.30), encoded by fadB;des5-2;DDB_G0282147.
- 6 [Fe(II)-cytochrome b5] + 4,4-dimethyl-5alpha-cholest-7-en-3beta-ol + 3 O2 <-> 6 [Fe(III)-cytochrome b5] + 4alpha-carboxy-4beta-methyl-5alpha-cholest-7-ene-3beta-ol + 4 H2O in the generic compartment 1. mnxr170452 (EC 1.14.18.9), encoded by DDB_G0270946 or DDB_G0269788.
- L-glutamyl-[protein] + NAD(+) <-> 5-O-(ADP-D-ribosyl)-L-glutamyl-[protein] + nicotinamide in the generic compartment 1. mnxr171068, encoded by DDB_G0278045.
- NADH + A <-> AH2 + NAD(+) in the generic compartment 1. mnxr189354, encoded by aif;DDB_G0288247.
- [eIF5A protein]-deoxyhypusine + AH2 + O2 <-> [eIF5A protein]-hypusine + A + H2O in the generic compartment 1. mnxr165646 (EC 1.14.99.29), encoded by dohh-1;DDB_G0272634;;dohh-2;DDB_G0274079.
- Mo-molybdopterin + AH2 + L-cysteine <-> L-alanine + A + thio-Mo-molybdopterin + H2O in the generic compartment 1. mnxr168196 (EC 2.8.1.9), encoded by mocos;DDB_G0272935.
- tRNA(Ala) + L-alanine + ATP <-> diphosphate + AMP + L-Alanyl-tRNA(Ala) in the generic compartment 1. mnxr165537 (EC 6.1.1.7), encoded by alaS;DDB_G0277823 or malaS;DDB_G0275655.
- [sulfur carrier]-SH + L-alanine <-> [sulfur carrier]-H + L-cysteine in the generic compartment 1. mnxr168426 (EC 2.8.1.7), encoded by nfs1;DDB_0232198.
- tRNA(Cys) + ATP + L-cysteine <-> diphosphate + AMP + L-Cysteinyl-tRNA(Cys) in the generic compartment 1. mnxr165903 (EC 6.1.1.16), encoded by cysS;DDB_G0287159 or mcysS;DDB_G0277295.
- L-cysteinyl-[protein] + 5-taurinomethyl-2-thiouridine(34) in tRNA + diphosphate + A + AMP <-> S-sulfanyl-L-cysteinyl-[protein] + 5-taurinomethyluridine(34) in tRNA + AH2 + ATP in the generic compartment 1. mnxr168984 (EC 2.8.1.14), encoded by trmu;DDB_G0288979.
- S-sulfanyl-L-cysteinyl-[cysteine desulfurase] + [molybdopterin-synthase sulfur-carrier protein]-C-terminal Gly-Gly-AMP + AH2 <-> L-cysteinyl-[cysteine desulfurase] + [molybdopterin-synthase sulfur-carrier protein]-C-terminal Gly-NH-CH2-C(O)SH + A + AMP in the generic compartment 1. mnxr169250 (EC 2.8.1.11), encoded by mocs3;uba4;DDB_G0267980.
- 2 [molybdopterin-synthase sulfur-carrier protein]-C-terminal Gly-NH-CH2-C(O)SH + cyclic pyranopterin phosphate + H2O <-> 2 [molybdopterin-synthase sulfur-carrier protein]-C-terminal Gly-Gly + molybdopterin in the generic compartment 1. mnxr166479 (EC 2.8.1.12), encoded by mocs2l;moco1l;DDB_G0271864.
- [molybdopterin-synthase sulfur-carrier protein]-C-terminal Gly-Gly-AMP + diphosphate <-> [molybdopterin-synthase sulfur-carrier protein]-C-terminal Gly-Gly + ATP in the generic compartment 1. mnxr168369 (EC 2.7.7.80), encoded by mocs3;uba4;DDB_G0267980.
- AH2 + orotate <-> (S)-dihydroorotate + A in the generic compartment 1. mnxr189416, encoded by pyr4;DDB_G0276331.
- AH2 + 2-oxoglutarate <-> A + (S)-2-hydroxyglutarate in the generic compartment 1. mnxr189440 (EC 1.1.99.2), encoded by l2hgdh;DDB_G0267656.
- pyruvate + a carboxylate <-> a 3-acylpyruvate + H2O in the generic compartment 1. mnxr165993 (EC 3.7.1.5), encoded by fahd1;DDB_G0275071.
- NADP(+) + a very-long-chain 2,3-saturated fatty acyl-CoA <-> NADPH + a very-long-chain (2E)-enoyl-CoA in the generic compartment 1. mnxr165667 (EC 1.3.1.93), encoded by gpsn2;DDB_G0270270.
- a (2E)-enoyl-[ACP] + NADPH <-> a 2,3-saturated acyl-[ACP] + NADP(+) in the generic compartment 1. mnxr166219 (EC 1.3.1.10, 1.3.1.104, 1.3.1.39), encoded by mecr;DDB_G0278095.
- 2 oxidized [cytochrome P450] + NADPH <-> 2 reduced [cytochrome P450] + NADP(+) in the generic compartment 1. mnxr166319 (EC 1.6.2.4), encoded by redB;DDB_G0269912.
- 2 reduced + NADP(+) <-> 2 oxidized + NADPH in the generic compartment 1. mnxr168158 (EC 1.18.1.6), encoded by fdxr;DDB_G0287353.
- a cytidine in 18S rRNA + acetyl-CoA + ATP + H2O <-> an N(4)-acetylcytidine in 18S rRNA + ADP + CoA + phosphate in the generic compartment 1. mnxr169684, encoded by nat10;DDB_G0268868.
- a cytidine in tRNA + acetyl-CoA + ATP + H2O <-> an N(4)-acetylcytidine in tRNA + ADP + CoA + phosphate in the generic compartment 1. mnxr170157, encoded by nat10;DDB_G0268868.
- a 1,2-diacyl-sn-glycero-3-phosphocholine + H2O <-> a 1,2-diacyl-sn-glycero-3-phosphate + choline in the generic compartment 1. mnxr165665 (EC 3.1.4.4), encoded by pldA;pld1;DDB_G0281031 or pldB;pld1;DDB_G0279483 or pldC;pld1;DDB_G0277949 or pldY;pld3;DDB_G0287649 or pldZ;pld3;DDB_G0282579.
- a 1,2-diacyl-sn-glycero-3-phosphate + ADP <-> a 1,2-diacyl-sn-glycerol + ATP in the generic compartment 1. mnxr165398 (EC 2.7.1.107), encoded by dgkA;mhcK;DDB_G0277223.
- a 1,2-diacyl-sn-glycerol + an acyl-CoA <-> CoA + a triacyl-sn-glycerol in the generic compartment 1. mnxr165432 (EC 2.3.1.20), encoded by dgat1;DDB_G0271342 or dgat2;DDB_G0290279.
- 1D-myo-inositol 1,4,5-trisphosphate + a 1,2-diacyl-sn-glycerol <-> a 1,2-diacyl-sn-glycero-3-phospho-(1D-myo-inositol-4,5-bisphosphate) + H2O in the generic compartment 1. mnxr166837 (EC 3.1.4.11), encoded by plc;pipA;DDB_G0292736.
- a 1,2-diacyl-sn-glycero-3-phospho-(1D-myo-inositol-3,4,5-trisphosphate) + H2O <-> a 1,2-diacyl-sn-glycero-3-phospho-(1D-myo-inositol-4,5-bisphosphate) + phosphate in the generic compartment 1. mnxr189788 (EC 3.1.3.67), encoded by cnrN;DDB_G0287969 or pteN;ptenA;DDB_G0286557.
- a 6-(alpha-D-glucosaminyl)-1-phosphatidyl-1D-myo-inositol + H2O <-> a 1,2-diacyl-sn-glycero-3-phosphate + 6-(alpha-D-glucosaminyl)-1D-myo-inositol in the generic compartment 1. mnxr165430 (EC 3.1.4.50), encoded by pldG;DDB_G0276919.
- CTP + a 1,2-diacyl-sn-glycero-3-phosphate <-> a CDP-1,2-diacyl-sn-glycerol + diphosphate in the generic compartment 1. mnxr165788 (EC 2.7.7.41), encoded by cdsA;DDB_G0269742 or DDB_G0277049.
- CMP + 1,2-diacyl-sn-glycero-3-phospho-(1'-sn-glycero-3'-phosphate) <-> a CDP-1,2-diacyl-sn-glycerol + sn-glycerol 3-phosphate in the generic compartment 1. mnxr189950 (EC 2.7.8.5), encoded by pgs1;DDB_G0277037.
- a quinol + dihydroxyacetone phosphate <-> sn-glycerol 3-phosphate + a quinone in the generic compartment 1. mnxr165992 (EC 1.1.5.3), encoded by DDB_G0283951.
- (S)-1-pyrroline-5-carboxylate + a quinol <-> L-proline + a quinone in the generic compartment 1. mnxr166300 (EC 1.5.5.2), encoded by prodh;DDB_G0275669.
- succinate + a quinone <-> a quinol + fumarate in the generic compartment 1. mnxr167828 (EC 1.3.5.1, 1.3.5.4), encoded by sdhA;DDB_G0280535 or sdhB;DDB_G0270120.
- hydrogen sulfide + glutathione + a quinone <-> S-sulfanylglutathione + a quinol in the generic compartment 1. mnxr170437 (EC 1.8.5.8), encoded by sqor;sqrdl;DDB_G0292250.
- malonyl-CoA + a very-long-chain acyl-CoA <-> CO2 + a very-long-chain 3-oxoacyl-CoA + CoA in the generic compartment 1. mnxr114140 (EC 2.3.1.199), encoded by eloA;DDB_G0292896 or sre1;DDB_G0281821 or DDB_G0272012 or DDB_G0274669.
- 2 a phenolic donor + H2O2 <-> 2 a phenolic radical donor + 2 H2O in the generic compartment 1. mnxr116116 (EC 1.11.1.7), encoded by poxA;DDB_G0277275.
- 2-hydroxy-3-methylhexadecanoyl-CoA <-> 2-methylpentadecanal + formyl-CoA in the generic compartment 1. mnxr118526 (EC 4.1.2.n2), encoded by hacl1;DDB_G0292402.
- 2-hydroxyoctadecanoyl-CoA <-> heptadecanal + formyl-CoA in the generic compartment 1. mnxr170447, encoded by hacl1;DDB_G0292402.
- N(7)-methyl-GTP + H2O <-> diphosphate + N(7)-methyl-GMP + H(+) in the generic compartment 1. mnxr123377, encoded by DDB_G0281937.
- 2-oxoglutaramate + L-phenylalanine <-> L-glutamine + 3-phenylpyruvate in the generic compartment 1. mnxr125927 (EC 2.6.1.15, 2.6.1.64), encoded by ccbl;kat;DDB_G0287269.
- L-glutamyl-tRNA(Gln) + L-glutamine + ATP + H2O <-> ADP + L-glutamate + L-Glutaminyl-tRNA(Gln) + phosphate in the generic compartment 1. mnxr165884 (EC 6.3.5.7), encoded by gatA;DDB_G0286875 or gatB [DDB_G0268776] or gatc;DDB_G0284291.
- (6S)-5,6,7,8-tetrahydrofolyl-(gamma-L-Glu)n + ATP + L-glutamate <-> (6S)-5,6,7,8-tetrahydrofolyl-(gamma-L-Glu)n+1 + ADP + phosphate in the generic compartment 1. mnxr165409 (EC 6.3.2.17), encoded by folC;DDB_G0292632.
- an aromatic L-alpha-amino acid + 2-oxoglutarate <-> an aromatic oxo-acid + L-glutamate in the generic compartment 1. mnxr165885 (EC 2.6.1.57), encoded by DDB_G0272014 or DDB_G0287711.
- tRNA(Glu) + ATP + L-glutamate <-> diphosphate + AMP + L-Glutamyl-tRNA(Glu) in the generic compartment 1. mnxr166281 (EC 6.1.1.17), encoded by gluS;gluRS;DDB_G0287467.
- tRNA(Gln) + L-glutamine + ATP <-> diphosphate + AMP + L-Glutaminyl-tRNA(Gln) in the generic compartment 1. mnxr166071 (EC 6.1.1.18), encoded by glnS;cinA;H4;DDB_G0289481.
- hexadecanoyl-CoA + hexadecan-1-ol <-> CoA + hexadecanyl hexadecanoate in the generic compartment 1. mnxr127176 (EC 2.3.1.75), encoded by dgat1;DDB_G0271342.
- (9Z)-octadecenoyl-CoA + 1,2-di-(9Z-octadecenoyl)-sn-glycerol <-> 1,2,3-tri-(9Z-octadecenoyl)-glycerol + CoA in the generic compartment 1. mnxr127187 (EC 2.3.1.20), encoded by dgat1;DDB_G0271342 or dgat2;DDB_G0290279.
- (9Z)-octadecenoate + H(+) + 1,2-di-(9Z-octadecenoyl)-glycerol <-> 1,2,3-tri-(9Z-octadecenoyl)-glycerol + H2O in the generic compartment 1. mnxr167452, encoded by dgat1;DDB_G0271342.
- (9Z)-octadecenoyl-CoA + 1,3-di-(9Z-octadecenoyl)-glycerol <-> 1,2,3-tri-(9Z-octadecenoyl)-glycerol + CoA in the generic compartment 1. mnxr167466, encoded by dgat1;DDB_G0271342 or dgat2;DDB_G0290279.
- (9Z)-octadecenoyl-CoA + 2,3-di-(9Z)-octadecenoyl-sn-glycerol <-> 1,2,3-tri-(9Z-octadecenoyl)-glycerol + CoA in the generic compartment 1. mnxr167467, encoded by dgat1;DDB_G0271342 or dgat2;DDB_G0290279.
- UDP + an alpha-D-galactosyl-(1->3)-[alpha-L-fucosyl-(1->2)]-beta-D-galactosyl derivative <-> UDP-alpha-D-galactose + an alpha-L-fucosyl-(1->2)-beta-D-galactosyl derivative in the generic compartment 1. mnxr148800 (EC 2.4.1.37), encoded by agtA;GT78;DDB_G0283005.
- myo-inositol + phosphate <-> a myo-inositol phosphate + H2O in the generic compartment 1. mnxr149878 (EC 3.1.3.25), encoded by impa1;DDB_G0281239.
- alpha-D-galactose 1-phosphate + H2O <-> D-galactose + phosphate in the generic compartment 1. mnxr153718 (EC 3.1.3.10, 3.1.3.25, 3.1.3.94), encoded by impa1;DDB_G0281239.
- [DNA-directed RNA polymerase] + ATP <-> phospho-[DNA-directed RNA polymerase] + ADP in the generic compartment 1. mnxr165395 (EC 2.7.11.23), encoded by cdk1;cdcB;DDB_G0272813 or cdk7;cdcC;cdcD;mo15;DDB_G0285417 or cdk8;DDB_G0267442.
- tRNA(Tyr) + ATP + L-tyrosine <-> diphosphate + AMP + L-Tyrosyl-tRNA(Tyr) in the generic compartment 1. mnxr165396 (EC 6.1.1.1), encoded by mtyrS;DDB_G0279715.
- L-tyrosyl-[protein] + ATP <-> O-phospho-L-tyrosyl-[protein] + ADP in the generic compartment 1. mnxr165412 (EC 2.7.10.1, 2.7.10.2, 2.7.12.1, 2.7.12.2), encoded by 7tmk1;DDB_G0285463 or dyrk1;DDB_G0277485 or dyrk2;DDB_G0293750 or mekA;MEK1;DDB_G0269152 or pyk3;DpyK3;pkyA;DDB_G0289001 or splA;DpyK1;pyK1;pykA;DDB_G0283385 or splB;DpyK2;pyk2;pykB;DDB_G0285321 or yakA;dagB;DDB_G0283605 or DDB_G0290471 or DDB_G0283397 or zakA;zak1;DDB_G0276025 or zak2;DpyK4;pyk4;DDB_G0276187.
- L-tyrosyl-[protein] + phosphate <-> O-phospho-L-tyrosyl-[protein] + H2O in the generic compartment 1. mnxr165423 (EC 3.1.3.48), encoded by DG1060;DDB_G0281953 or DDB_G0269404 or DDB_G0283417 or DDB_G0271350 or DDB_G0281963 or DDB_G0273199;;DDB_G0273729 or cdc25;DDB_G0283617 or mpl1;DDB_G0269918 or mpl2;DDB_G0270688 or mpl3;DDB_G0278445 or acp1;DDB_G0267484 or pteN;ptenA;DDB_G0286557 or ptpA1-1;ptp1;DDB_G0273097;;ptpA1-2;ptp1;DDB_G0273817 or ptpB;ptp2;DDB_G0277865 or ptpC;ptp3;DDB_G0282145 or DDB_G0292024 or DDB_G0272662.
- tRNA(Val) + L-valine + ATP <-> diphosphate + AMP + L-Valyl-tRNA(Val) in the generic compartment 1. mnxr165425 (EC 6.1.1.9), encoded by valS1;DDB_G0277733 or valS2;DDB_G0288939.
- tRNA(Ile) + ATP + L-isoleucine <-> diphosphate + AMP + L-Isoleucyl-tRNA(Ile) in the generic compartment 1. mnxr165442 (EC 6.1.1.5), encoded by ileS;DDB_G0278293 or mileS;DDB_G0293030.
- (5R)-5-O-(beta-D-galactosyl)-5-hydroxy-L-lysyl-[collagen] + D-glucose <-> (5R)-5-O-[alpha-D-glucosyl-(1->2)-beta-D-galactosyl]-5-hydroxy-L-lysyl-[collagen] + H2O in the generic compartment 1. mnxr165443 (EC 3.2.1.107), encoded by pgghg;athl1;DDB_G0287109.
- tRNA(Asn) + L-asparagine + ATP <-> diphosphate + AMP + L-Asparaginyl-tRNA(Asn) in the generic compartment 1. mnxr165450 (EC 6.1.1.22), encoded by asnS1;DDB_G0275263 or asnS2;DDB_G0268100.
- RNA(n) + ATP <-> RNA(n)-3'-adenine ribonucleotide + diphosphate in the generic compartment 1. mnxr165457 (EC 2.7.7.19), encoded by papA;DDB_G0288259.
- L-threonyl-[myosin heavy-chain] + ATP <-> O-phospho-L-threonyl-[myosin heavy-chain] + ADP in the generic compartment 1. mnxr165463 (EC 2.7.11.7), encoded by mhkA;mhckA;DDB_G0291231 or mhkB;mhckB;DDB_G0289115 or mhkC;mhckC;DDB_G0290687 or mhkD;mhckD;DDB_G0282489.
- 4 [Fe(II)cytochrome c] + O2 <-> 4 [Fe(III)cytochrome c] + 2 H2O in the generic compartment 1. mnxr165464 (EC 7.1.1.9), encoded by cox1/2;cox1;coxI;Ddmco;DDB_G0294088 or cox3;DDB_G0294092 or cxdA;cox4;DDB_G0281393 or cxgE;cox7e;DDB_G0277837 or cxgS;cox7s;DDB_G0277839.
- all-trans-retinol + an acyl-CoA <-> CoA + an all-trans-retinyl ester in the generic compartment 1. mnxr165468 (EC 2.3.1.76), encoded by dgat1;DDB_G0271342 or dgat2;DDB_G0290279.
- tRNA(Leu) + L-leucine + ATP <-> diphosphate + AMP + L-Leucyl-tRNA(Leu) in the generic compartment 1. mnxr165482 (EC 6.1.1.4), encoded by leuS;DDB_G0285451 or mleuS;DDB_G0291346.
- aldehydo-D-glucose 6-phosphate <-> keto-D-fructose 6-phosphate in the generic compartment 1. mnxr165490 (EC 5.3.1.9), encoded by gpi;g6pi;pgi;DDB_G0283673.
- tRNA(Ser) + ATP + L-serine <-> L-seryl-tRNA(Ser) + diphosphate + AMP in the generic compartment 1. mnxr165522 (EC 6.1.1.11), encoded by serS;DDB_G0272660.
- a 1,2-diacyl-sn-glycero-3-phospho-(1D-myo-inositol-3-phosphate) + H2O <-> a 1,2-diacyl-sn-glycero-3-phospho-(1D-myo-inositol) + phosphate in the generic compartment 1. mnxr165525 (EC 3.1.3.64), encoded by sac1;DDB_G0271630.
- a 1,2-diacyl-sn-glycero-3-phospho-(1D-myo-inositol-3-phosphate) + ADP <-> a 1,2-diacyl-sn-glycero-3-phospho-(1D-myo-inositol) + ATP in the generic compartment 1. mnxr165550 (EC 2.7.1.137), encoded by pikA;pik1;DDB_G0278727 or pikB;pik2;DDB_G0283081 or pikC;pik3;DDB_G0275011 or pikE;pik5;DDB_G0289601.
- UDP + a 6-(N-acetyl-alpha-D-glucosaminyl)-1-phosphatidyl-1D-myo-inositol <-> UDP-N-acetyl-alpha-D-glucosamine + a 1,2-diacyl-sn-glycero-3-phospho-(1D-myo-inositol) in the generic compartment 1. mnxr165689 (EC 2.4.1.198), encoded by pigC;DDB_G0286221.
- dolichyl phosphate + UDP-N-acetyl-alpha-D-glucosamine <-> N-acetyl-alpha-D-glucosaminyl-diphosphodolichol + UMP in the generic compartment 1. mnxr165589 (EC 2.7.8.15), encoded by alg7;DDB_G0290751.
- trans-4-hydroxy-L-prolyl-[Skp1 protein] + UDP-N-acetyl-alpha-D-glucosamine <-> O-(N-acetyl-alpha-D-glucosaminyl)-trans-4-hydroxy-L-prolyl-[Skp1 protein] + UDP in the generic compartment 1. mnxr165909 (EC 2.4.1.229), encoded by gnt1;gnt51;gntA;DDB_G0275699.
- a 1,2-diacyl-sn-glycero-3-phospho-(1D-myo-inositol 4-phosphate) + ADP <-> a 1,2-diacyl-sn-glycero-3-phospho-(1D-myo-inositol) + ATP in the generic compartment 1. mnxr166054 (EC 2.7.1.67), encoded by pikD;pik4;DDB_G0288485.
- a 1,2-diacyl-sn-glycero-3-phospho-(1D-myo-inositol 4-phosphate) + H2O <-> a 1,2-diacyl-sn-glycero-3-phospho-(1D-myo-inositol) + phosphate in the generic compartment 1. mnxr170550, encoded by sac1;DDB_G0271630.
- L-seryl-[tau protein] + ATP <-> O-phospho-L-seryl-[tau protein] + ADP in the generic compartment 1. mnxr165559 (EC 2.7.11.26), encoded by glkA;DDB_G0270218 or gskA;gsk3;DDB_G0272110.
- L-cysteinyl-[protein] + (2E,6E)-farnesyl diphosphate <-> S-(2E,6E)-farnesyl-L-cysteinyl-[protein] + diphosphate in the generic compartment 1. mnxr165593 (EC 2.5.1.58), encoded by fntA;DDB_G0283053 or fntB;DDB_G0270948.
- [dihydrolipoyllysine-residue (2-methylpropanoyl)transferase]-(R)-N(6)-lipoyl-L-lysine + 3-methyl-2-oxobutanoate <-> [dihydrolipoyllysine-residue (2-methylpropanoyl)transferase]-(R)-N(6)-(S(8)-2-methylpropanoyldihydrolipoyl)-L-lysine + CO2 in the generic compartment 1. mnxr165598 (EC 1.2.4.4), encoded by bkdA;DDB_G0286335 or bkdB;DDB_G0268020.
- N(6)-biotinyl-L-lysyl-[protein] + ATP + hydrogencarbonate <-> N(6)-carboxybiotinyl-L-lysyl-[protein] + ADP + phosphate in the generic compartment 1. mnxr165601 (EC 6.3.4.14), encoded by accA;DDB_G0288387.
- an L-alpha-amino acid + O2 + H2O <-> NH4(+) + a 2-oxocarboxylate + H2O2 in the generic compartment 1. mnxr165624 (EC 1.4.3.2), encoded by DDB_G0291301.